Selenocompound metabolism in secondary endosymbiont of Heteropsylla cubana
Subsystem of Path2Models BMID000000142081, a genome-scale metabolic model of secondary endosymbiont of Heteropsylla cubana. It holds 5 reactions and 3 genes.
The model assigns no subsystems; reactions are grouped by the KEGG pathway of their KEGG reaction, so a group may be only a fragment of its pathway. Arrows are two-way because the pipeline did not curate directions.

reaction | equation | compartment | EC | gene rule | PMID
Hydrogen selenide:NADP+ oxidoreductase | 2 H(+) + 3 H2O + 3 NADP(+) + hydrogen selenide <-> 5 H(+) + selenous acid + 3 NADPH | intracellular | 1.8.1.2, 1.8.1.9 | A35E_00460 | -
Selenomethionine:tRNAMet ligase (AMP-forming) | diphosphate(3-) + AMP + Sem-tRNA(Met) <-> L-selenomethionine + ATP + tRNA(Met) | intracellular | 6.1.1.10 | A35E_00425 | -
L-selenocysteine selenide-lyase (L-alanine-forming) | H(+) + L-alanine zwitterion + an oxidized electron acceptor + hydrogen selenide <-> AH2 + L-selenocysteine zwitterion | intracellular | 4.4.1.16 | A35E_00209 | -
Se-methyl-L-selenocysteine methaneselenol-lyase (deaminating; pyruvate-forming) | H2O + Se-methyl-L-selenocysteine zwitterion <-> NH4(+) + pyruvate + methylselenol | intracellular | 4.4.1.16 | A35E_00209 | -
methaneselenol:NADP+ oxidoreductase | 2 H2O + 2 NADP(+) + methylselenol <-> 2 H(+) + Methylselenic acid + 2 NADPH | intracellular | 1.8.1.9 | A35E_00460 | -